Path2Models BMID000000142447: Pantothenate and CoA biosynthesis
Organism: Chlamydia trachomatis F/SW4
7 reactions and 5 genes.
The model assigns no subsystems; reactions are grouped by the KEGG pathway of their KEGG reaction, so a group may be only a fragment of its pathway. Arrows are two-way because the pipeline did not curate directions.

- H(+) + CoA + ADP <=> ATP + 3'-dephospho-CoA(2-) in the intracellular. ATP:dephospho-CoA 3'-phosphotransferase (EC 2.7.1.24), encoded by FSW4_5011 or MetaCyc_GJU4_522_MONOMER. KEGG R00130.
- H(+) + ATP + D-pantetheine 4'-phosphate <=> diphosphate(3-) + 3'-dephospho-CoA(2-) in the intracellular. ATP:pantetheine-4'-phosphate adenylyltransferase (EC 2.7.7.3), encoded by MetaCyc_GJU4_522_MONOMER. KEGG R03035.
- (R)-4'-phosphopantothenate + L-cysteine zwitterion + CTP(3-) <=> H(+) + diphosphate(3-) + CMP + N-[(R)-4-phosphonatopantothenoyl]-L-cysteinate in the intracellular. (R)-4'-Phosphopantothenate:L-cysteine ligase (EC 6.3.2.5), no gene assigned. KEGG R04231.
- H(+) + N-[(R)-4-phosphonatopantothenoyl]-L-cysteinate <=> CO(2) + D-pantetheine 4'-phosphate in the intracellular. N-[(R)-4'-Phosphopantothenoyl]-L-cysteine carboxy-lyase (EC 4.1.1.36), no gene assigned. KEGG R03269.
- H2O + holo-[acyl-carrier protein] <=> apo-[acyl-carrier protein] + D-pantetheine 4'-phosphate in the intracellular. [Acyl-carrier-protein] 4'-pantetheine-phosphohydrolase (EC 3.1.4.14), no gene assigned. KEGG R01623.
- CoA + apo-[acyl-carrier protein] <=> adenosine 3',5'-bisphosphate + holo-[acyl-carrier protein] in the intracellular. CoA:apo-[acyl-carrier-protein] pantetheinephosphotransferase (EC 2.7.8.-, 2.7.8.7), encoded by FSW4_1011 or MetaCyc_GJU4_104_MONOMER. KEGG R01625.
- 3-methyl-2-oxobutanoate + L-glutamate <=> L-valine zwitterion + 2-oxoglutarate in the intracellular. L-Valine:2-oxoglutarate aminotransferase (EC 2.6.1.42, 2.6.1.6), encoded by FSW4_7851. KEGG R01214.

Genes: FSW4_5011, MetaCyc_GJU4_522_MONOMER, FSW4_1011, MetaCyc_GJU4_104_MONOMER, FSW4_7851